212042.8 (emmamglass/PATHGENN): Phenylalanine metabolism
Organism: Anaplasma phagocytophilum str. HZ
5 reactions and 5 genes.
The model file names no subsystems; reactions are grouped by the subsystem or pathway that their identifiers have in BiGG, VMH, KEGG or MetaCyc, so a group may be only a fragment of its pathway.
Gene identifiers with a prefix, such as aph:APH_0660, appear to be sequence matches in KEGG and can belong to other species.

1. Phenylalanine Transaminase, EC 2.6.1.1, 2.6.1.5, 2.6.1.57
   Phenylpyruvate + L-Glutamate <-> L-Phenylalanine + 2-Oxoglutarate  (cytosol)
   Genes: aph:APH_0660

2. 2-phenylacetamide amidohydrolase, EC 3.5.1.4
   2-Phenylacetamide + H2O + H+ <-> PACT + NH3  (cytosol)
   Genes: lagg:B0E33_10030

3. Caffeoyl-CoA O-methyltransferase, EC 2.1.1.104
   Caffeoyl-CoA + S-Adenosyl-L-methionine <-> Feruloyl-CoA + S-Adenosyl-homocysteine + H+  (cytosol)
   Genes: sbf:JCM31447_01380

4. 2,3-Dehydroadipyl-Coa Hydratase, EC 4.2.1.17
   (3S)-3-Hydroxyadipyl-CoA <-> 5-Carboxy-2-pentenoyl-CoA + H2O  (cytosol)
   Genes: dex:HWD60_13890

5. Aminephen-Rxn.P, EC 1.4.3.21, 1.4.3.4, 1.4.3.6
   Phenethylamine + H2O + O2 -> alpha-Tolualdehyde + NH3 + H2O2  (cytosol)
   Genes: halc:EY643_07630

Genes: aph:APH_0660, lagg:B0E33_10030, sbf:JCM31447_01380, dex:HWD60_13890, halc:EY643_07630